378_genome (pavan-kumar-s/community_modelling): adenosylcobinamide-GDP biosynthesis from cobyrinate a,c-diamide
Organism: an organism or community that the file does not name
3 reactions and 2 genes.

1. adenosylcobyric acid synthase (glutamine-hydrolysing) (rxn03540_c0), EC 6.3.5.10
   4 H2O + 4 ATP + 4 L-Glutamine + Adenosyl cobyrinate diamide -> 4 H+ + 4 ADP + 4 Phosphate + 4 L-Glutamate + Adenosylcobyric acid  (cytosol)
   Genes: NODE_1_1176801_1178249

2. adenosylcobyric acid:(R)-1-aminopropan-2-yl phosphate ligase (rxn04384_c0), EC 6.3.1.10
   ATP + Adenosylcobyric acid + (R)-1-Aminopropan-2-yl phosphate -> H+ + ADP + Phosphate + Adenosyl cobinamide phosphate  (cytosol)
   Genes: NODE_1_1103604_1102393
   KEGG R06529; MetaNetX MNXR95439

3. adenosylcobyric acid:(R)-1-aminopropan-2-ol ligase (ADP-forming) (rxn05054_c0), EC 6.3.1.10
   ATP + Adenosylcobyric acid + 1-Aminopropan-2-ol -> H+ + ADP + Phosphate + Adenosyl cobinamide  (cytosol)
   Genes: NODE_1_1103604_1102393
   KEGG R07302; MetaNetX MNXR95438